One subsystem of JX_bin_5_pep (JianfengLiu1/Biohydrogen_GEMs_iMeta), a genome-scale metabolic model of an organism or community that the file does not name: 7 reactions and 6 genes.
The model file names no subsystems; reactions are grouped by the subsystem or pathway that their identifiers have in BiGG, VMH, KEGG or MetaCyc, so a group may be only a fragment of its pathway.

- 4-Hydroxy-L-threonine ⇌ Glycolaldehyde + Glycine in the cytosol. 4-hydroxy-L-threonine aldolase, no gene assigned.
- L-Alanine + Glyoxylate ⇌ Glycine + Pyruvate in the cytosol. Alanine glyoxylate aminotransferase  irreversible (EC 2.6.1.44), encoded by JX_bin_5_GM001204.
- L-Serine + 5,6,7,8-Tetrahydrofolate ⇌ Glycine + H2O + 5,10-Methylenetetrahydrofolate in the cytosol. Glycine hydroxymethyltransferase, reversible (EC 2.1.2.1), encoded by JX_bin_5_GM001377.
- L-Aspartate 4-semialdehyde + H+ + NADH → L-Homoserine + NAD+ in the cytosol. Homoserine dehydrogenase  NADH   irreversible (EC 1.1.1.3), encoded by JX_bin_5_GM000857.
- 3-Phospho-D-glycerate + NAD+ → 3-Phosphohydroxypyruvate + H+ + NADH in the cytosol. Phosphoglycerate dehydrogenase (EC 1.1.1.95), encoded by JX_bin_5_GM000689.
- 3-Phosphohydroxypyruvate + L-Glutamate → 2-Oxoglutarate + O-Phospho-L-serine in the cytosol. Phosphoserine transaminase (EC 2.6.1.52), encoded by JX_bin_5_GM000280.
- H2O + O-Phospho-L-serine → Phosphate + L-Serine in the cytosol. Phosphoserine phosphatase (L-serine) (EC 3.1.3.3), encoded by JX_bin_5_GM001899.

Genes: JX_bin_5_GM001204, JX_bin_5_GM001377, JX_bin_5_GM000857, JX_bin_5_GM000689, JX_bin_5_GM000280, JX_bin_5_GM001899

Subsystem: Glycine and Serine Metabolism